# Biosynthesis of amino acids - Rhizobium sp. AB2/73
KEGG pathway rhib01230
Organism: Rhizobium sp. AB2/73 (Prokaryotes > Bacteria > Alphaproteobacteria > Rhizobium)
Projected from a reference pathway through KEGG orthologs, so not all of it need apply to this organism.
Class: Pathway map

This map presents a modular architecture of the biosynthesis pathways of twenty amino acids, which may be viewed as consisting of the core part and its extensions. The core part is the KEGG module for conversion of three-carbon compounds from glyceraldehyde-3P to pyruvate, together with the pathways around serine and glycine. This KEGG module is the most conserved one in the KEGG MODULE database and is found in almost all the completely sequenced genomes. The extensions are the pathways containing the reaction modules RM001, RM033, RM032, and RM002 for biosynthesis of branched-chain amino acids (left) and basic amino acids (bottom), and the pathways for biosynthesis of histidine and aromatic amino acids (top right). It is interesting to note that the so-called essential amino acids that cannot be synthesized in human and other organisms generally appear in these extensions. Furthermore, the bottom extension of basic amino acids appears to be most divergent containing multiple pathways for lysine biosynthesis and multiple gene sets for arginine biosynthesis.

Valine/isoleucine biosynthesis, pyruvate => valine / 2-oxobutanoate => isoleucine (module M00019, complete in this genome)
1. Pyruvate => (S)-2-Acetolactate. (S)-2-Acetolactate + CO2 <=> 2 Pyruvate (R00226, EC 2.2.1.6). Catalysed by acetolactate synthase I/II/III large subunit: I8E17_09500, I8E17_10010, I8E17_21240, I8E17_28480, I8E17_28530; acetolactate synthase I/III small subunit: ilvN (I8E17_09495).
2. (S)-2-Acetolactate <=> 3-Hydroxy-3-methyl-2-oxobutanoic acid (R05071, EC 1.1.1.86). Catalysed by ketol-acid reductoisomerase: ilvC (I8E17_09385).
3. 3-Hydroxy-3-methyl-2-oxobutanoic acid => (R)-2,3-Dihydroxy-3-methylbutanoate. (R)-2,3-Dihydroxy-3-methylbutanoate + NADP+ <=> 3-Hydroxy-3-methyl-2-oxobutanoic acid + NADPH + H+ (R04440, EC 1.1.1.86). Catalysed by ketol-acid reductoisomerase: ilvC.
* Alternative to steps 2-3: (S)-2-Acetolactate => (R)-2,3-Dihydroxy-3-methylbutanoate. (R)-2,3-Dihydroxy-3-methylbutanoate + NADP+ <=> (S)-2-Acetolactate + NADPH + H+ (R04439, EC 1.1.1.86). Catalysed by ketol-acid reductoisomerase: ilvC.
4. (R)-2,3-Dihydroxy-3-methylbutanoate => 3-Methyl-2-oxobutanoic acid. (R)-2,3-Dihydroxy-3-methylbutanoate <=> 3-Methyl-2-oxobutanoic acid + H2O (R04441, EC 4.2.1.9). Catalysed by dihydroxy-acid dehydratase: ilvD (I8E17_05755).
5. 3-Methyl-2-oxobutanoic acid <=> L-Valine. L-Valine + 2-Oxoglutarate <=> 3-Methyl-2-oxobutanoic acid + L-Glutamate (R01214, EC 2.6.1.42). Catalysed by branched-chain amino acid aminotransferase: I8E17_03230, I8E17_12940.
6. New starting compound: 2-Oxobutanoate => (S)-2-Aceto-2-hydroxybutanoate. Pyruvate + 2-Oxobutanoate <=> (S)-2-Aceto-2-hydroxybutanoate + CO2 (R08648, EC 2.2.1.6). Catalysed by acetolactate synthase I/II/III large subunit: I8E17_09500, I8E17_10010, I8E17_21240, I8E17_28480, I8E17_28530; acetolactate synthase I/III small subunit: ilvN.
7. (S)-2-Aceto-2-hydroxybutanoate <=> (R)-3-Hydroxy-3-methyl-2-oxopentanoate (R05069, EC 1.1.1.86). Catalysed by ketol-acid reductoisomerase: ilvC.
8. (R)-3-Hydroxy-3-methyl-2-oxopentanoate => (R)-2,3-Dihydroxy-3-methylpentanoate. (R)-2,3-Dihydroxy-3-methylpentanoate + NADP+ <=> (R)-3-Hydroxy-3-methyl-2-oxopentanoate + NADPH + H+ (R05068, EC 1.1.1.86). Catalysed by ketol-acid reductoisomerase: ilvC.
9. (R)-2,3-Dihydroxy-3-methylpentanoate => (S)-3-Methyl-2-oxopentanoic acid. (R)-2,3-Dihydroxy-3-methylpentanoate <=> (S)-3-Methyl-2-oxopentanoic acid + H2O (R05070, EC 4.2.1.9). Catalysed by dihydroxy-acid dehydratase: ilvD.
10. (S)-3-Methyl-2-oxopentanoic acid <=> L-Isoleucine. L-Isoleucine + 2-Oxoglutarate <=> (S)-3-Methyl-2-oxopentanoic acid + L-Glutamate (R02199, EC 2.6.1.42). Catalysed by branched-chain amino acid aminotransferase: I8E17_03230, I8E17_12940.

Lysine biosynthesis, succinyl-DAP pathway, aspartate => lysine (module M00016, complete in this genome)
1. L-Aspartate => 4-Phospho-L-aspartate. ATP + L-Aspartate <=> ADP + 4-Phospho-L-aspartate (R00480, EC 2.7.2.4). Catalysed by aspartate kinase: I8E17_14145.
2. 4-Phospho-L-aspartate => L-Aspartate 4-semialdehyde. L-Aspartate 4-semialdehyde + Orthophosphate + NADP+ <=> 4-Phospho-L-aspartate + NADPH + H+ (R02291, EC 1.2.1.11). Catalysed by aspartate-semialdehyde dehydrogenase: I8E17_16835.
3. L-Aspartate 4-semialdehyde => (2S,4S)-4-Hydroxy-2,3,4,5-tetrahydrodipicolinate. L-Aspartate 4-semialdehyde + Pyruvate <=> (2S,4S)-4-Hydroxy-2,3,4,5-tetrahydrodipicolinate + H2O (R10147, EC 4.3.3.7). Catalysed by 4-hydroxy-tetrahydrodipicolinate synthase: I8E17_02640, I8E17_03870, dapA (I8E17_05790), I8E17_22225, I8E17_22310, I8E17_22655, I8E17_32040.
4. (2S,4S)-4-Hydroxy-2,3,4,5-tetrahydrodipicolinate => 2,3,4,5-Tetrahydrodipicolinate. 2,3,4,5-Tetrahydrodipicolinate + NAD+ + H2O <=> (2S,4S)-4-Hydroxy-2,3,4,5-tetrahydrodipicolinate + NADH + H+ (R04198, EC 1.17.1.8). Catalysed by 4-hydroxy-tetrahydrodipicolinate reductase: I8E17_18110. Alternatively: 2,3,4,5-Tetrahydrodipicolinate + NADP+ + H2O <=> (2S,4S)-4-Hydroxy-2,3,4,5-tetrahydrodipicolinate + NADPH + H+ (R04199, EC 1.17.1.8). Catalysed by 4-hydroxy-tetrahydrodipicolinate reductase: I8E17_18110.
5. 2,3,4,5-Tetrahydrodipicolinate => N-Succinyl-2-L-amino-6-oxoheptanedioate. Succinyl-CoA + 2,3,4,5-Tetrahydrodipicolinate + H2O <=> CoA + N-Succinyl-2-L-amino-6-oxoheptanedioate (R04365, EC 2.3.1.117). Catalysed by 2,3,4,5-tetrahydropyridine-2,6-dicarboxylate N-succinyltransferase: dapD (I8E17_00315).
6. N-Succinyl-2-L-amino-6-oxoheptanedioate => N-Succinyl-LL-2,6-diaminoheptanedioate. N-Succinyl-LL-2,6-diaminoheptanedioate + 2-Oxoglutarate <=> N-Succinyl-2-L-amino-6-oxoheptanedioate + L-Glutamate (R04475, EC 2.6.1.17). Catalysed by acetylornithine/N-succinyldiaminopimelate aminotransferase: I8E17_00685.
7. N-Succinyl-LL-2,6-diaminoheptanedioate => LL-2,6-Diaminoheptanedioate. N-Succinyl-LL-2,6-diaminoheptanedioate + H2O <=> Succinate + LL-2,6-Diaminoheptanedioate (R02734, EC 3.5.1.18). Catalysed by succinyl-diaminopimelate desuccinylase: dapE (I8E17_00310), I8E17_27900.
8. LL-2,6-Diaminoheptanedioate <=> meso-2,6-Diaminoheptanedioate (R02735, EC 5.1.1.7). Catalysed by diaminopimelate epimerase: I8E17_15185.
9. meso-2,6-Diaminoheptanedioate => L-Lysine. meso-2,6-Diaminoheptanedioate <=> L-Lysine + CO2 (R00451, EC 4.1.1.20). Catalysed by diaminopimelate decarboxylase: lysA (I8E17_14390), lysA (I8E17_23685).

Histidine biosynthesis, PRPP => histidine (module M00026, complete in this genome)
1. 5-Phospho-alpha-D-ribose 1-diphosphate => 1-(5-Phospho-D-ribosyl)-ATP. 1-(5-Phospho-D-ribosyl)-ATP + Diphosphate <=> ATP + 5-Phospho-alpha-D-ribose 1-diphosphate (R01071, EC 2.4.2.17). Catalysed by ATP phosphoribosyltransferase: I8E17_01960; ATP phosphoribosyltransferase regulatory subunit: I8E17_01955.
2. 1-(5-Phospho-D-ribosyl)-ATP => Phosphoribosyl-AMP. 1-(5-Phospho-D-ribosyl)-ATP + H2O <=> Phosphoribosyl-AMP + Diphosphate (R04035, EC 3.6.1.31). Catalysed by phosphoribosyl-ATP pyrophosphohydrolase: I8E17_17175.
3. Phosphoribosyl-AMP => 5-(5-Phospho-D-ribosylaminoformimino)-1-(5-phosphoribosyl)-imidazole-4-carboxamide. Phosphoribosyl-AMP + H2O <=> 5-(5-Phospho-D-ribosylaminoformimino)-1-(5-phosphoribosyl)-imidazole-4-carboxamide (R04037, EC 3.5.4.19). Catalysed by phosphoribosyl-AMP cyclohydrolase: hisI (I8E17_07860).
4. 5-(5-Phospho-D-ribosylaminoformimino)-1-(5-phosphoribosyl)-imidazole-4-carboxamide <=> N-(5'-Phospho-D-1'-ribulosylformimino)-5-amino-1-(5''-phospho-D-ribosyl)-4-imidazolecarboxamide (R04640, EC 5.3.1.16). Catalysed by phosphoribosylformimino-5-aminoimidazole carboxamide ribotide isomerase: hisA (I8E17_17185).
5. N-(5'-Phospho-D-1'-ribulosylformimino)-5-amino-1-(5''-phospho-D-ribosyl)-4-imidazolecarboxamide => D-erythro-1-(Imidazol-4-yl)glycerol 3-phosphate. N-(5'-Phospho-D-1'-ribulosylformimino)-5-amino-1-(5''-phospho-D-ribosyl)-4-imidazolecarboxamide + L-Glutamine <=> D-erythro-1-(Imidazol-4-yl)glycerol 3-phosphate + 1-(5'-Phosphoribosyl)-5-amino-4-imidazolecarboxamide + L-Glutamate (R04558, EC 4.3.2.10). Catalysed by imidazole glycerol-phosphate synthase subunit HisF: hisF (I8E17_17180); imidazole glycerol-phosphate synthase subunit HisH: hisH (I8E17_17190).
6. D-erythro-1-(Imidazol-4-yl)glycerol 3-phosphate => 3-(Imidazol-4-yl)-2-oxopropyl phosphate. D-erythro-1-(Imidazol-4-yl)glycerol 3-phosphate <=> 3-(Imidazol-4-yl)-2-oxopropyl phosphate + H2O (R03457, EC 4.2.1.19). Catalysed by imidazoleglycerol-phosphate dehydratase: hisB (I8E17_17200).
7. 3-(Imidazol-4-yl)-2-oxopropyl phosphate => L-Histidinol phosphate. L-Histidinol phosphate + 2-Oxoglutarate <=> 3-(Imidazol-4-yl)-2-oxopropyl phosphate + L-Glutamate (R03243, EC 2.6.1.9). Catalysed by histidinol-phosphate aminotransferase: I8E17_02925, I8E17_03760, I8E17_14455.
8. L-Histidinol phosphate => L-Histidinol. L-Histidinol phosphate + H2O <=> L-Histidinol + Orthophosphate (R03013, EC 3.1.3.15). Catalysed by histidinol-phosphatase: hisN (I8E17_13125), hisN (I8E17_33185).
9. L-Histidinol => L-Histidinal. L-Histidinol + NAD+ <=> L-Histidinal + NADH + H+ (R03012, EC 1.1.1.23). Catalysed by histidinol dehydrogenase: hisD (I8E17_13820).
10. L-Histidinal => L-Histidine. L-Histidinal + H2O + NAD+ <=> L-Histidine + NADH + H+ (R01163, EC 1.1.1.23). Catalysed by histidinol dehydrogenase: hisD.

Shikimate pathway, phosphoenolpyruvate + erythrose-4P => chorismate (module M00022, complete in this genome)
1. Phosphoenolpyruvate + D-Erythrose 4-phosphate => 2-Dehydro-3-deoxy-D-arabino-heptonate 7-phosphate. Phosphoenolpyruvate + D-Erythrose 4-phosphate + H2O <=> 2-Dehydro-3-deoxy-D-arabino-heptonate 7-phosphate + Orthophosphate (R01826, EC 2.5.1.54). Catalysed by 3-deoxy-7-phosphoheptulonate synthase: I8E17_02900, I8E17_08635.
2. 2-Dehydro-3-deoxy-D-arabino-heptonate 7-phosphate => 3-Dehydroquinate. 2-Dehydro-3-deoxy-D-arabino-heptonate 7-phosphate <=> 3-Dehydroquinate + Orthophosphate (R03083, EC 4.2.3.4). Catalysed by 3-dehydroquinate synthase: I8E17_14530.
3. 3-Dehydroquinate => 3-Dehydroshikimate. 3-Dehydroquinate <=> 3-Dehydroshikimate + H2O (R03084, EC 4.2.1.10). Catalysed by 3-dehydroquinate dehydratase II: aroQ (I8E17_05250).
4. 3-Dehydroshikimate => Shikimate. Shikimate + NADP+ <=> 3-Dehydroshikimate + NADPH + H+ (R02413, EC 1.1.1.25). Catalysed by shikimate dehydrogenase: I8E17_16975.
5. Shikimate => Shikimate 3-phosphate. ATP + Shikimate <=> ADP + Shikimate 3-phosphate (R02412, EC 2.7.1.71). Catalysed by shikimate kinase: I8E17_14535.
6. Shikimate 3-phosphate => 5-O-(1-Carboxyvinyl)-3-phosphoshikimate. Phosphoenolpyruvate + Shikimate 3-phosphate <=> Orthophosphate + 5-O-(1-Carboxyvinyl)-3-phosphoshikimate (R03460, EC 2.5.1.19). Catalysed by 3-phosphoshikimate 1-carboxyvinyltransferase: I8E17_02285, aroA (I8E17_17465).
7. 5-O-(1-Carboxyvinyl)-3-phosphoshikimate => Chorismate. 5-O-(1-Carboxyvinyl)-3-phosphoshikimate <=> Chorismate + Orthophosphate (R01714, EC 4.2.3.5). Catalysed by chorismate synthase: aroC (I8E17_02520).

Tryptophan biosynthesis, chorismate => tryptophan (module M00023, complete in this genome)
1. Chorismate => Anthranilate. Chorismate + Ammonia <=> Anthranilate + Pyruvate + H2O (R00985, EC 4.1.3.27). Catalysed by anthranilate synthase: I8E17_10875. Alternatively: Chorismate + L-Glutamine <=> Anthranilate + Pyruvate + L-Glutamate (R00986, EC 4.1.3.27). Catalysed by anthranilate synthase: I8E17_10875.
2. Anthranilate => N-(5-Phospho-D-ribosyl)anthranilate. N-(5-Phospho-D-ribosyl)anthranilate + Diphosphate <=> Anthranilate + 5-Phospho-alpha-D-ribose 1-diphosphate (R01073, EC 2.4.2.18). Catalysed by anthranilate phosphoribosyltransferase: trpD (I8E17_07695).
3. N-(5-Phospho-D-ribosyl)anthranilate <=> 1-(2-Carboxyphenylamino)-1-deoxy-D-ribulose 5-phosphate (R03509, EC 5.3.1.24). Catalysed by phosphoribosylanthranilate isomerase: I8E17_17065.
4. 1-(2-Carboxyphenylamino)-1-deoxy-D-ribulose 5-phosphate => Indoleglycerol phosphate. 1-(2-Carboxyphenylamino)-1-deoxy-D-ribulose 5-phosphate <=> Indoleglycerol phosphate + CO2 + H2O (R03508, EC 4.1.1.48). Catalysed by indole-3-glycerol phosphate synthase: trpC (I8E17_07700).
5. Indoleglycerol phosphate => L-Tryptophan. L-Serine + Indoleglycerol phosphate <=> L-Tryptophan + D-Glyceraldehyde 3-phosphate + H2O (R02722, EC 4.2.1.20). Catalysed by tryptophan synthase alpha chain: I8E17_17075; tryptophan synthase beta chain: trpB (I8E17_17070).

Ornithine biosynthesis, glutamate => ornithine (module M00028, complete in this genome)
1. L-Glutamate => N-Acetyl-L-glutamate. Acetyl-CoA + L-Glutamate <=> CoA + N-Acetyl-L-glutamate (R00259, EC 2.3.1.1). Catalysed by glutamate N-acetyltransferase / amino-acid N-acetyltransferase: argJ (I8E17_14215).
2. N-Acetyl-L-glutamate => N-Acetyl-L-glutamate 5-phosphate. ATP + N-Acetyl-L-glutamate <=> ADP + N-Acetyl-L-glutamate 5-phosphate (R02649, EC 2.7.2.8). Catalysed by acetylglutamate kinase: argB (I8E17_00340).
3. N-Acetyl-L-glutamate 5-phosphate => N-Acetyl-L-glutamate 5-semialdehyde. N-Acetyl-L-glutamate 5-semialdehyde + Orthophosphate + NADP+ <=> N-Acetyl-L-glutamate 5-phosphate + NADPH + H+ (R03443, EC 1.2.1.38). Catalysed by N-acetyl-gamma-glutamyl-phosphate reductase: argC (I8E17_04705).
4. N-Acetyl-L-glutamate 5-semialdehyde => N-Acetylornithine. N-Acetylornithine + 2-Oxoglutarate <=> N-Acetyl-L-glutamate 5-semialdehyde + L-Glutamate (R02283, EC 2.6.1.11). Catalysed by acetylornithine/N-succinyldiaminopimelate aminotransferase: I8E17_00685.
5. N-Acetylornithine => L-Ornithine. N-Acetylornithine + H2O <=> Acetate + L-Ornithine (R00669, EC 3.5.1.16). Catalysed by acetylornithine deacetylase: I8E17_27925. Alternatively: N-Acetylornithine + L-Glutamate <=> L-Ornithine + N-Acetyl-L-glutamate (R02282, EC 2.3.1.35). Catalysed by glutamate N-acetyltransferase / amino-acid N-acetyltransferase: argJ.

Glycolysis, core module involving three-carbon compounds (module M00002, complete in this genome)
1. Glycerone phosphate <=> D-Glyceraldehyde 3-phosphate. D-Glyceraldehyde 3-phosphate <=> Glycerone phosphate (R01015, EC 5.3.1.1). Catalysed by triosephosphate isomerase (TIM): I8E17_07785, I8E17_28055.
2. D-Glyceraldehyde 3-phosphate <=> 3-Phospho-D-glyceroyl phosphate. D-Glyceraldehyde 3-phosphate + Orthophosphate + NAD+ <=> 3-Phospho-D-glyceroyl phosphate + NADH + H+ (R01061, EC 1.2.1.12). Catalysed by glyceraldehyde 3-phosphate dehydrogenase (phosphorylating): gap (I8E17_12715).
3. 3-Phospho-D-glyceroyl phosphate <=> 3-Phospho-D-glycerate. ATP + 3-Phospho-D-glycerate <=> ADP + 3-Phospho-D-glyceroyl phosphate (R01512, EC 2.7.2.3). Catalysed by phosphoglycerate kinase: I8E17_12725.
4. 3-Phospho-D-glycerate <=> 2-Phospho-D-glycerate. 2-Phospho-D-glycerate <=> 3-Phospho-D-glycerate (R01518, EC 5.4.2.11). Catalysed by 2,3-bisphosphoglycerate-dependent phosphoglycerate mutase: I8E17_04180, I8E17_18105.
5. 2-Phospho-D-glycerate <=> Phosphoenolpyruvate. 2-Phospho-D-glycerate <=> Phosphoenolpyruvate + H2O (R00658, EC 4.2.1.11). Catalysed by enolase 1/2/3: eno (I8E17_07025).
6. Phosphoenolpyruvate => Pyruvate. ATP + Pyruvate <=> ADP + Phosphoenolpyruvate (R00200, EC 2.7.1.40). Catalysed by pyruvate kinase: pyk (I8E17_12905).

Threonine biosynthesis, aspartate => homoserine => threonine (module M00018, complete in this genome)
1. L-Aspartate => 4-Phospho-L-aspartate. Reaction R00480 (I8E17_14145), as in step 1 of module M00016.
2. 4-Phospho-L-aspartate => L-Aspartate 4-semialdehyde. Reaction R02291 (I8E17_16835), as in step 2 of module M00016.
3. L-Aspartate 4-semialdehyde => L-Homoserine. L-Homoserine + NAD+ <=> L-Aspartate 4-semialdehyde + NADH + H+ (R01773, EC 1.1.1.3). Catalysed by homoserine dehydrogenase: I8E17_06755. Alternatively: L-Homoserine + NADP+ <=> L-Aspartate 4-semialdehyde + NADPH + H+ (R01775, EC 1.1.1.3). Catalysed by homoserine dehydrogenase: I8E17_06755.
4. L-Homoserine => O-Phospho-L-homoserine. ATP + L-Homoserine <=> ADP + O-Phospho-L-homoserine (R01771, EC 2.7.1.39). Catalysed by homoserine kinase type II: I8E17_02630.
5. O-Phospho-L-homoserine => L-Threonine. O-Phospho-L-homoserine + H2O <=> L-Threonine + Orthophosphate (R01466, EC 4.2.3.1). Catalysed by threonine synthase: I8E17_02725.

Pentose phosphate pathway, non-oxidative phase, fructose-6P => ribose-5P (module M00007, complete in this genome)
1. D-Fructose 6-phosphate + D-Glyceraldehyde 3-phosphate <=> D-Erythrose 4-phosphate + D-Xylulose 5-phosphate (R01067, EC 2.2.1.1). Catalysed by transketolase: tkt (I8E17_12710), I8E17_28080, I8E17_28085.
2. D-Erythrose 4-phosphate + D-Fructose 6-phosphate <=> Sedoheptulose 7-phosphate + D-Glyceraldehyde 3-phosphate. Sedoheptulose 7-phosphate + D-Glyceraldehyde 3-phosphate <=> D-Erythrose 4-phosphate + D-Fructose 6-phosphate (R08575, EC 2.2.1.2). Catalysed by transaldolase: tal (I8E17_13665).
3. Sedoheptulose 7-phosphate + D-Glyceraldehyde 3-phosphate <=> D-Ribose 5-phosphate + D-Xylulose 5-phosphate (R01641, EC 2.2.1.1). Catalysed by transketolase: tkt, I8E17_28080, I8E17_28085.
4. D-Xylulose 5-phosphate <=> D-Ribulose 5-phosphate. D-Ribulose 5-phosphate <=> D-Xylulose 5-phosphate (R01529, EC 5.1.3.1). Catalysed by ribulose-phosphate 3-epimerase: I8E17_08215, I8E17_24140.
5. D-Ribulose 5-phosphate <=> D-Ribose 5-phosphate. D-Ribose 5-phosphate <=> D-Ribulose 5-phosphate (R01056, EC 5.3.1.6). Catalysed by ribose 5-phosphate isomerase A: rpiA (I8E17_08650).

Serine biosynthesis, glycerate-3P => serine (module M00020, complete in this genome)
1. 3-Phospho-D-glycerate <=> 3-Phosphonooxypyruvate. 3-Phospho-D-glycerate + NAD+ <=> 3-Phosphonooxypyruvate + NADH + H+ (R01513, EC 1.1.1.95). Catalysed by D-3-phosphoglycerate dehydrogenase / 2-oxoglutarate reductase: I8E17_12450, serA (I8E17_28405).
2. 3-Phosphonooxypyruvate <=> O-Phospho-L-serine. O-Phospho-L-serine + 2-Oxoglutarate <=> 3-Phosphonooxypyruvate + L-Glutamate (R04173, EC 2.6.1.52). Catalysed by phosphoserine aminotransferase: I8E17_12455.
3. O-Phospho-L-serine => L-Serine. O-Phospho-L-serine + H2O <=> L-Serine + Orthophosphate (R00582, EC 3.1.3.3). Catalysed by phosphoserine phosphatase: serB (I8E17_09515).

Phenylalanine biosynthesis, chorismate => phenylpyruvate => phenylalanine (module M00024, complete in this genome)
1. Chorismate <=> Prephenate (R01715, EC 5.4.99.5). Catalysed by chorismate mutase: I8E17_15210.
2. Prephenate => Phenylpyruvate. Prephenate <=> Phenylpyruvate + H2O + CO2 (R01373, EC 4.2.1.51). Catalysed by prephenate dehydratase: I8E17_17665.
3. Phenylpyruvate => L-Phenylalanine. L-Phenylalanine + 2-Oxoglutarate <=> Phenylpyruvate + L-Glutamate (R00694, EC 2.6.1.1, 2.6.1.57, 2.6.1.9). Catalysed by aspartate aminotransferase: I8E17_10485, I8E17_22400, I8E17_30925; histidinol-phosphate aminotransferase: I8E17_02925, I8E17_03760, I8E17_14455; aromatic-amino-acid transaminase: I8E17_25465.

Tyrosine biosynthesis, chorismate => arogenate => tyrosine (module M00040, complete in this genome)
1. Chorismate => Prephenate. Reaction R01715 (I8E17_15210), as in step 1 of module M00024.
2. Prephenate => L-Arogenate. Oxaloacetate + L-Arogenate <=> L-Aspartate + Prephenate (R01731, EC 2.6.1.57). Catalysed by aromatic-amino-acid transaminase: I8E17_25465.
3. L-Arogenate => L-Tyrosine. L-Arogenate + NAD+ <=> L-Tyrosine + CO2 + NADH + H+ (R00732, EC 1.3.1.43). Catalysed by cyclohexadieny/prephenate dehydrogenase: I8E17_14450.

Citrate cycle, first carbon oxidation, oxaloacetate => 2-oxoglutarate (module M00010, complete in this genome)
1. Oxaloacetate + Acetyl-CoA => Citrate. Citrate + CoA <=> Acetyl-CoA + H2O + Oxaloacetate (R00351, EC 2.3.3.1). Catalysed by citrate synthase: gltA (I8E17_07000), I8E17_07730, I8E17_07735.
2. Citrate => Isocitrate. Citrate <=> cis-Aconitate + H2O (R01325, EC 4.2.1.3). Catalysed by aconitate hydratase A / 2-methylisocitrate dehydratase: acnA (I8E17_15135). Then: Isocitrate <=> cis-Aconitate + H2O (R01900, EC 4.2.1.3). Catalysed by aconitate hydratase A / 2-methylisocitrate dehydratase: acnA. Alternatively: Citrate <=> Isocitrate (R01324, EC 4.2.1.3). Catalysed by aconitate hydratase A / 2-methylisocitrate dehydratase: acnA.
3. Isocitrate => 2-Oxoglutarate. Isocitrate + NADP+ <=> Oxalosuccinate + NADPH + H+ (R01899, EC 1.1.1.42). Catalysed by isocitrate dehydrogenase: I8E17_08390. Then: Oxalosuccinate <=> 2-Oxoglutarate + CO2 (R00268, EC 1.1.1.42). Catalysed by isocitrate dehydrogenase: I8E17_08390. Alternatively: Isocitrate + NADP+ <=> 2-Oxoglutarate + CO2 + NADPH + H+ (R00267, EC 1.1.1.42). Catalysed by isocitrate dehydrogenase: I8E17_08390.

Proline biosynthesis, glutamate => proline (module M00015, complete in this genome)
1. L-Glutamate => L-Glutamyl 5-phosphate. ATP + L-Glutamate <=> ADP + L-Glutamyl 5-phosphate (R00239, EC 2.7.2.11). Catalysed by glutamate 5-kinase: I8E17_16680.
2. L-Glutamyl 5-phosphate => L-Glutamate 5-semialdehyde. L-Glutamate 5-semialdehyde + Orthophosphate + NADP+ <=> L-Glutamyl 5-phosphate + NADPH + H+ (R03313, EC 1.2.1.41). Catalysed by glutamate-5-semialdehyde dehydrogenase: I8E17_16685.
3. L-Glutamate 5-semialdehyde => (S)-1-Pyrroline-5-carboxylate. L-Glutamate 5-semialdehyde <=> (S)-1-Pyrroline-5-carboxylate + H2O (R03314). Non-enzymatic.
4. (S)-1-Pyrroline-5-carboxylate => L-Proline. L-Proline + NADP+ <=> (S)-1-Pyrroline-5-carboxylate + NADPH + H+ (R01251, EC 1.5.1.2). Catalysed by pyrroline-5-carboxylate reductase: I8E17_10555.

Arginine biosynthesis, ornithine => arginine (module M00844, complete in this genome)
1. Carbamoyl phosphate + L-Ornithine => L-Citrulline. Carbamoyl phosphate + L-Ornithine <=> Orthophosphate + L-Citrulline (R01398, EC 2.1.3.3). Catalysed by ornithine carbamoyltransferase: argF (I8E17_00690), I8E17_25790.
2. L-Citrulline + L-Aspartate => N-(L-Arginino)succinate. ATP + L-Citrulline + L-Aspartate <=> AMP + Diphosphate + N-(L-Arginino)succinate (R01954, EC 6.3.4.5). Catalysed by argininosuccinate synthase: I8E17_15040, I8E17_22435.
3. N-(L-Arginino)succinate => L-Arginine + Fumarate. N-(L-Arginino)succinate <=> Fumarate + L-Arginine (R01086, EC 4.3.2.1). Catalysed by argininosuccinate lyase: argH (I8E17_14380).

Methionine biosynthesis, aspartate => homoserine => methionine (module M00017, partly present)
1. L-Aspartate => 4-Phospho-L-aspartate. Reaction R00480 (I8E17_14145), as in step 1 of module M00016.
2. 4-Phospho-L-aspartate => L-Aspartate 4-semialdehyde. Reaction R02291 (I8E17_16835), as in step 2 of module M00016.
3. L-Aspartate 4-semialdehyde => L-Homoserine. Reaction R01773 (I8E17_06755), as in step 3 of module M00018. Alternatively: Reaction R01775 (I8E17_06755), as in step 3 of module M00018.
4. L-Homoserine => O-Succinyl-L-homoserine. Succinyl-CoA + L-Homoserine <=> CoA + O-Succinyl-L-homoserine (R01777, EC 2.3.1.46). Catalysed by homoserine O-succinyltransferase/O-acetyltransferase: I8E17_15885.
5. O-Succinyl-L-homoserine => L-Cystathionine. Reaction R03260. No gene is listed for this step.
6. From the product of step 3: L-Homoserine => O-Phospho-L-homoserine. Reaction R01771 (I8E17_02630), as in step 4 of module M00018.
7. O-Phospho-L-homoserine => L-Cystathionine. Reaction R13363. No gene is listed for this step.
8. L-Cystathionine => L-Homocysteine. L-Cystathionine + H2O <=> L-Homocysteine + Ammonia + Pyruvate (R01286, EC 4.4.1.13). Catalysed by cysteine-S-conjugate beta-lyase: I8E17_06840.
9. L-Homocysteine => L-Methionine. 5-Methyltetrahydrofolate + L-Homocysteine <=> Tetrahydrofolate + L-Methionine (R00946, EC 2.1.1.13). Catalysed by 5-methyltetrahydrofolate--homocysteine methyltransferase: bmt (I8E17_09135), I8E17_09210, metH (I8E17_10140).

Tyrosine biosynthesis, chorismate => HPP => tyrosine (module M00025, partly present)
1. Chorismate => Prephenate. Reaction R01715 (I8E17_15210), as in step 1 of module M00024.
2. Prephenate => 3-(4-Hydroxyphenyl)pyruvate. Prephenate + NAD+ <=> 3-(4-Hydroxyphenyl)pyruvate + CO2 + NADH + H+ (R01728, EC 1.3.1.12). Catalysed by cyclohexadieny/prephenate dehydrogenase: I8E17_14450.
3. 3-(4-Hydroxyphenyl)pyruvate => L-Tyrosine. L-Tyrosine + 2-Oxoglutarate <=> 3-(4-Hydroxyphenyl)pyruvate + L-Glutamate (R00734, EC 2.6.1.1, 2.6.1.57, 2.6.1.9). Catalysed by aspartate aminotransferase: I8E17_10485, I8E17_22400, I8E17_30925; histidinol-phosphate aminotransferase: I8E17_02925, I8E17_03760, I8E17_14455; aromatic-amino-acid transaminase: I8E17_25465.

Isoleucine biosynthesis, pyruvate => 2-oxobutanoate (module M00535, partly present)
1. Pyruvate => (R)-2-Methylmalate. Reaction R07399. No gene is listed for this step.
2. (R)-2-Methylmalate => 2-Methylmaleate. (R)-2-Methylmalate <=> 2-Methylmaleate + H2O (R03896, EC 4.2.1.35). Catalysed by 3-isopropylmalate/(R)-2-methylmalate dehydratase large subunit: leuC (I8E17_15245); 3-isopropylmalate/(R)-2-methylmalate dehydratase small subunit: leuD (I8E17_16795).
3. 2-Methylmaleate => D-erythro-3-Methylmalate. 2-Methylmaleate + H2O <=> D-erythro-3-Methylmalate (R03898, EC 4.2.1.35). Catalysed by 3-isopropylmalate/(R)-2-methylmalate dehydratase large subunit: leuC; 3-isopropylmalate/(R)-2-methylmalate dehydratase small subunit: leuD.
4. D-erythro-3-Methylmalate => 2-Oxobutanoate. 2-Oxobutanoate + CO2 + NADH + H+ <=> D-erythro-3-Methylmalate + NAD+ (R00994, EC 1.1.1.85). Catalysed by 3-isopropylmalate dehydrogenase: leuB (I8E17_16810).

Further reactions
* N-Acetyl-L-citrulline => L-Citrulline. N-Acetyl-L-citrulline + H2O <=> Acetate + L-Citrulline (R09107, EC 3.5.1.16). Catalysed by acetylornithine deacetylase: I8E17_27925.
* L-Threonine => 2-Oxobutanoate. L-Threonine <=> 2-Oxobutanoate + Ammonia (R00996, EC 4.3.1.19). Catalysed by threonine dehydratase: ilvA (I8E17_05930), I8E17_12890, eutB (I8E17_28285).
* L-Methionine => S-Adenosyl-L-methionine. Orthophosphate + Diphosphate + S-Adenosyl-L-methionine <=> ATP + L-Methionine + H2O (R00177, EC 2.5.1.6). Catalysed by S-adenosylmethionine synthetase: I8E17_00235.
* S-Adenosyl-L-homocysteine => S-Ribosyl-L-homocysteine. S-Adenosyl-L-homocysteine + H2O <=> S-Ribosyl-L-homocysteine + Adenine (R00194, EC 3.2.2.9). Catalysed by adenosylhomocysteine nucleosidase: I8E17_19330.
* L-Arginine => L-Ornithine + Urea. L-Arginine + H2O <=> L-Ornithine + Urea (R00551, EC 3.5.3.1). Catalysed by arginase: rocF (I8E17_14640).
* D-Fructose 1,6-bisphosphate <=> D-Glyceraldehyde 3-phosphate. D-Fructose 1,6-bisphosphate <=> Glycerone phosphate + D-Glyceraldehyde 3-phosphate (R01068, EC 4.1.2.13). Catalysed by fructose-bisphosphate aldolase, class I: I8E17_12730; fructose-bisphosphate aldolase, class II: I8E17_23665.
* L-Arogenate => L-Phenylalanine. L-Arogenate <=> L-Phenylalanine + H2O + CO2 (R00691, EC 4.2.1.51). Catalysed by prephenate dehydratase: I8E17_17665.
* L-Serine => O-Acetyl-L-serine. L-Serine + Acetyl-CoA <=> O-Acetyl-L-serine + CoA (R00586, EC 2.3.1.30). Catalysed by serine O-acetyltransferase: cysE (I8E17_06865), cysE (I8E17_13350).
* D-Ribose 5-phosphate => 5-Phospho-alpha-D-ribose 1-diphosphate. ATP + D-Ribose 5-phosphate <=> AMP + 5-Phospho-alpha-D-ribose 1-diphosphate (R01049, EC 2.7.6.1). Catalysed by ribose-phosphate pyrophosphokinase: I8E17_10595.
* Pyruvate => Oxaloacetate. ATP + Pyruvate + HCO3- <=> ADP + Orthophosphate + Oxaloacetate (R00344, EC 6.4.1.1). Catalysed by pyruvate carboxylase: pyc (I8E17_16100).
* 3-Methyl-2-oxobutanoic acid => alpha-Isopropylmalate. alpha-Isopropylmalate + CoA <=> Acetyl-CoA + 3-Methyl-2-oxobutanoic acid + H2O (R01213, EC 2.3.3.13). Catalysed by 2-isopropylmalate synthase: I8E17_04050, leuA (I8E17_10820), leuA (I8E17_20730), I8E17_28485.
* alpha-Isopropylmalate => (2R,3S)-3-Isopropylmalate. (2R,3S)-3-Isopropylmalate <=> alpha-Isopropylmalate (R10170, EC 4.2.1.33). Catalysed by 3-isopropylmalate/(R)-2-methylmalate dehydratase large subunit: leuC; 3-isopropylmalate/(R)-2-methylmalate dehydratase small subunit: leuD.
* (2R,3S)-3-Isopropylmalate => 4-Methyl-2-oxopentanoate. (2R,3S)-3-Isopropylmalate + NAD+ <=> 4-Methyl-2-oxopentanoate + CO2 + NADH + H+ (R10052, EC 1.1.1.85). Catalysed by 3-isopropylmalate dehydrogenase: leuB.
* L-Aspartate <=> Oxaloacetate. L-Aspartate + 2-Oxoglutarate <=> Oxaloacetate + L-Glutamate (R00355, EC 2.6.1.1). Catalysed by aspartate aminotransferase: I8E17_10485, I8E17_22400, I8E17_30925.
* L-Glutamate => L-Glutamine. ATP + L-Glutamate + Ammonia <=> ADP + Orthophosphate + L-Glutamine (R00253, EC 6.3.1.2). Catalysed by glutamine synthetase: I8E17_01015, I8E17_01550, I8E17_03690, glnA (I8E17_07375), I8E17_10045, glnT (I8E17_30540).
* L-Glutamine => L-Glutamate. 2 L-Glutamate + NADP+ <=> L-Glutamine + 2-Oxoglutarate + NADPH + H+ (R00114, EC 1.4.1.13). Catalysed by glutamate synthase (NADPH) large chain: gltB (I8E17_13075); glutamate synthase (NADPH) small chain: I8E17_13070.
* L-Threonine <=> Glycine. L-Threonine <=> Glycine + Acetaldehyde (R00751, EC 4.1.2.48). Catalysed by threonine aldolase: I8E17_13080.
* Glycine <=> L-Serine. 5,10-Methylenetetrahydrofolate + Glycine + H2O <=> Tetrahydrofolate + L-Serine (R00945, EC 2.1.2.1). Catalysed by glycine hydroxymethyltransferase: I8E17_04520.
* L-Serine => Pyruvate. L-Serine <=> Pyruvate + Ammonia (R00220, EC 4.3.1.17, 4.3.1.19). Catalysed by L-serine dehydratase: I8E17_07920; threonine dehydratase: ilvA, I8E17_12890, eutB.
* L-Ornithine => L-Proline. L-Ornithine <=> L-Proline + Ammonia (R00671, EC 4.3.1.12). Catalysed by ornithine cyclodeaminase: I8E17_20550.
* (S)-1-Pyrroline-5-carboxylate => L-Proline. L-Proline + NAD+ <=> (S)-1-Pyrroline-5-carboxylate + NADH + H+ (R01248, EC 1.5.1.2). Catalysed by pyrroline-5-carboxylate reductase: I8E17_10555.
* L-Histidinol => L-Histidine. L-Histidinol + 2 NAD+ + H2O <=> L-Histidine + 2 NADH + 2 H+ (R01158, EC 1.1.1.23). Catalysed by histidinol dehydrogenase: hisD.
* L-Leucine <=> 4-Methyl-2-oxopentanoate. L-Leucine + 2-Oxoglutarate <=> 4-Methyl-2-oxopentanoate + L-Glutamate (R01090, EC 2.6.1.42). Catalysed by branched-chain amino acid aminotransferase: I8E17_03230, I8E17_12940.

Modules complete in this genome
* Valine/isoleucine biosynthesis, pyruvate => valine / 2-oxobutanoate => isoleucine (M00019)
* Serine biosynthesis, glycerate-3P => serine (M00020)
* Cysteine biosynthesis, serine => cysteine (M00021)
* Shikimate pathway, phosphoenolpyruvate + erythrose-4P => chorismate (M00022)
* Tryptophan biosynthesis, chorismate => tryptophan (M00023)
* Phenylalanine biosynthesis, chorismate => phenylpyruvate => phenylalanine (M00024)
* Histidine biosynthesis, PRPP => histidine (M00026)
* Ornithine biosynthesis, glutamate => ornithine (M00028)
* Tyrosine biosynthesis, chorismate => arogenate => tyrosine (M00040)
* Citrate cycle, first carbon oxidation, oxaloacetate => 2-oxoglutarate (M00010)
* Glycolysis, core module involving three-carbon compounds (M00002)
* PRPP biosynthesis, ribose-5P => PRPP (M00005)
* Pentose phosphate pathway, non-oxidative phase, fructose-6P => ribose-5P (M00007)
* Proline biosynthesis, glutamate => proline (M00015)
* Lysine biosynthesis, succinyl-DAP pathway, aspartate => lysine (M00016)
* Threonine biosynthesis, aspartate => homoserine => threonine (M00018)
* Isoleucine biosynthesis, threonine => 2-oxobutanoate => isoleucine (M00570)
* Leucine biosynthesis, 2-oxoisovalerate => 2-oxoisocaproate (M00432)
* Arginine biosynthesis, ornithine => arginine (M00844)
